Lactobacillus plantarum strain RI-203 (Tjmoutinho/Lactobacillus): Taurine and hypotaurine metabolism
Organism: Lactiplantibacillus plantarum
3 reactions and 5 genes.
The model file names no subsystems; reactions are grouped by the subsystem or pathway that their identifiers have in BiGG, VMH, KEGG or MetaCyc, so a group may be only a fragment of its pathway.

1. ATP:acetate phosphotransferase (rxn00225_c), EC 2.7.2.1, 2.7.2.15
   ATP + Acetate <-> ADP + Acetylphosphate  (cytosol)
   Genes: 1590_._623_._peg_._2321 or 1590_._623_._peg_._2400 or 1590_._623_._peg_._686

2. acetyl-CoA:phosphate acetyltransferase (rxn00173_c), EC 2.3.1.8
   Phosphate + Acetyl-CoA <-> CoA + Acetylphosphate  (cytosol)
   Genes: 1590_._623_._peg_._177

3. L-arginine:taurine amidinotransferase (rxn14301_c), EC 2.1.4.1
   L-Arginine + Taurine <-> Ornithine + Taurocyamine  (cytosol)
   Genes: 1590_._623_._peg_._1639